One subsystem of EhellemSwiss (maureencarey/paradigm), a genome-scale metabolic model of an organism or community that the file does not name: 57 reactions and 6 genes.
The model file names no subsystems; reactions are grouped by the subsystem or pathway that their identifiers have in BiGG, VMH, KEGG or MetaCyc, so a group may be only a fragment of its pathway.

reaction | equation | compartment | EC | gene rule | PMID
Alcohol dehydrogenase  glycerol  NADP | D-Glyceraldehyde + H+ + NADPH -> Glycerol + NADP+ | cytoplasm | 1.1.1.2, 1.1.1.372, 1.1.1.72, 1.1.1.21 | KMI_010780-t26_1-p1 | -
Glycerol dehydrogenase  NADP dependent | Glycerol + NADP+ -> Dihydroxyacetone + H+ + NADPH | cytoplasm | 1.1.1.156 | KMI_010780-t26_1-p1 | -
Acyl-CoA: diacylglycerol acyltransferase (16:0) | 1,2-Diacyl-sn-glycerol (1,2-di-(11Z)-octadecenoyl, 18:1(11Z)/18:1(11Z)) + Palmitoyl-CoA (n-C16:0CoA) -> CoA + Triacylglycerol (18:1(11Z)/18:1(11Z)/16:0) | cytoplasm | - | KMI_100210-t26_1-p1 | -
Long-chain acyl-CoA synthetase (18:1(11Z)) | ATP + CoA + Octadecenoate (n-C18:1) -> AMP + (11Z)-octadecenoyl-coa + Diphosphate | cytoplasm | - | KMI_100810-t26_1-p1 or KMI_100830-t26_1-p1 | -
Acyl-CoA: diacylglycerol acyltransferase (18:1(11Z)) | 1,2-Diacyl-sn-glycerol (1-hexadecanoyl,2-(11Z)-octadecenoyl, 16:0/18:1(11Z)) + (11Z)-octadecenoyl-coa -> CoA + Triacylglycerol (16:0/18:1(11Z)/18:1(11Z)) | cytoplasm | - | KMI_100210-t26_1-p1 | -
Acyl-CoA: diacylglycerol acyltransferase (18:1(11Z)) | 1,2-Diacyl-sn-glycerol (1-octadecanoyl,2-(9Z)-octadecenoyl, 18:0/18:1(9Z)) + (11Z)-octadecenoyl-coa -> CoA + Triacylglycerol (18:0/18:1(9Z)/18:1(11Z)) | cytoplasm | - | KMI_100210-t26_1-p1 | -
Acyl-CoA: diacylglycerol acyltransferase (18:1(11Z)) | 1,2-Diacyl-sn-glycerol (1-(11Z)-octadecenoyl,2-(9Z)-octadecenoyl, 18:1(11Z)/18:1(9Z)) + (11Z)-octadecenoyl-coa -> CoA + Triacylglycerol (18:1(11Z)/18:1(9Z)/18:1(11Z)) | cytoplasm | - | KMI_100210-t26_1-p1 | -
Acyl-CoA: diacylglycerol acyltransferase (18:1(11Z)) | 1,2-Diacyl-sn-glycerol (1,2-di-(9Z)-octadecenoyl, 18:1(9Z)/18:1(9Z)) + (11Z)-octadecenoyl-coa -> CoA + Triacylglycerol (18:1(9Z)/18:1(9Z)/18:1(11Z)) | cytoplasm | - | KMI_100210-t26_1-p1 | -
Acyl-CoA: diacylglycerol acyltransferase (18:1(11Z)) | 1,2-Diacyl-sn-glycerol (1-hexadecanoyl,2-(9Z)-octadecenoyl, 16:0/18:1(9Z)) + (11Z)-octadecenoyl-coa -> CoA + Triacylglycerol (16:0/18:1(9Z)/18:1(11Z)) | cytoplasm | - | KMI_100210-t26_1-p1 | -
Glycerol-3-phosphate: acyl-coa acyltransferase (18:1(11Z)) | Glycerol 3-phosphate + (11Z)-octadecenoyl-coa -> 1-octadec-11-enoyl-sn-glycerol 3-phosphate + CoA | cytoplasm | - | KMI_100230-t26_1-p1 | -
Acyl-CoA: diacylglycerol acyltransferase (18:1(11Z)) | 1,2-Diacyl-sn-glycerol (1,2-di-(11Z)-octadecenoyl, 18:1(11Z)/18:1(11Z)) + (11Z)-octadecenoyl-coa -> CoA + Triacylglycerol (18:1(11Z)/18:1(11Z)/18:1(11Z)) | cytoplasm | - | KMI_100210-t26_1-p1 | -
Acyl-CoA: diacylglycerol acyltransferase (18:1(11Z)) | 1,2-Diacyl-sn-glycerol (1-(9Z)-octadecenoyl,2-(11Z)-octadecenoyl, 18:1(9Z)/18:1(11Z)) + (11Z)-octadecenoyl-coa -> CoA + Triacylglycerol (18:1(9Z)/18:1(11Z)/18:1(11Z)) | cytoplasm | - | KMI_100210-t26_1-p1 | -
Acyl-CoA: diacylglycerol acyltransferase (18:3(5Z,9Z,12Z)) | 1,2-Diacyl-sn-glycerol (1-hexadecanoyl,2-(11Z)-octadecenoyl, 16:0/18:1(11Z)) + Pinolenyl-coa -> CoA + Triacylglycerol (16:0/18:1(11Z)/18:3(5Z,9Z,12Z)) | cytoplasm | - | KMI_100210-t26_1-p1 | -
Glycerol-3-phosphate: acyl-coa acyltransferase (16:0) | Glycerol 3-phosphate + Palmitoyl-CoA (n-C16:0CoA) -> 1-hexadecanoyl-sn-glycerol 3-phosphate + CoA | cytoplasm | 2.3.1.15 | KMI_100230-t26_1-p1 | -
Acyl-CoA: diacylglycerol acyltransferase (18:4(5Z,9Z,12Z,15Z)) | 1,2-Diacyl-sn-glycerol (1-hexadecanoyl,2-(11Z)-octadecenoyl, 16:0/18:1(11Z)) + Coniferonyl-coa -> CoA + Triacylglycerol (16:0/18:1(11Z)/18:4(5Z,9Z,12Z,15Z)) | cytoplasm | - | KMI_100210-t26_1-p1 | -
Acyl-CoA: diacylglycerol acyltransferase (18:4(5Z,9Z,12Z,15Z)) | 1,2-Diacyl-sn-glycerol (1,2-di-(11Z)-octadecenoyl, 18:1(11Z)/18:1(11Z)) + Coniferonyl-coa -> CoA + Triacylglycerol (18:1(11Z)/18:1(11Z)/18:4(5Z,9Z,12Z,15Z)) | cytoplasm | - | KMI_100210-t26_1-p1 | -
Long-chain acyl-CoA synthetase (18:1(9Z)) | ATP + CoA + Octadecenoate (18:1(9Z)) -> AMP + (9Z)-octadecenoyl-coa + Diphosphate | cytoplasm | - | KMI_100810-t26_1-p1 or KMI_100830-t26_1-p1 | -
Acyl-CoA: diacylglycerol acyltransferase (18:1(9Z)) | 1,2-Diacyl-sn-glycerol (1-hexadecanoyl,2-(11Z)-octadecenoyl, 16:0/18:1(11Z)) + (9Z)-octadecenoyl-coa -> CoA + Triacylglycerol (16:0/18:1(11Z)/18:1(9Z)) | cytoplasm | - | KMI_100210-t26_1-p1 | -
Acyl-CoA: diacylglycerol acyltransferase (18:1(9Z)) | 1,2-Diacyl-sn-glycerol (1-(11Z)-octadecenoyl,2-(9Z)-octadecenoyl, 18:1(11Z)/18:1(9Z)) + (9Z)-octadecenoyl-coa -> CoA + Triacylglycerol (18:1(11Z)/18:1(9Z)/18:1(9Z)) | cytoplasm | - | KMI_100210-t26_1-p1 | -
Acyl-CoA: diacylglycerol acyltransferase (18:1(9Z)) | 1,2-Diacyl-sn-glycerol (1,2-di-(9Z)-octadecenoyl, 18:1(9Z)/18:1(9Z)) + (9Z)-octadecenoyl-coa -> CoA + Triacylglycerol (18:1(9Z)/18:1(9Z)/18:1(9Z)) | cytoplasm | - | KMI_100210-t26_1-p1 | -
Acyl-CoA: diacylglycerol acyltransferase (18:1(9Z)) | 1,2-Diacyl-sn-glycerol (1-hexadecanoyl,2-(9Z)-octadecenoyl, 16:0/18:1(9Z)) + (9Z)-octadecenoyl-coa -> CoA + Triacylglycerol (16:0/18:1(9Z)/18:1(9Z)) | cytoplasm | - | KMI_100210-t26_1-p1 | -
Acyl-CoA: diacylglycerol acyltransferase (18:1(9Z)) | 1,2-Diacyl-sn-glycerol (1-(9Z)-octadecenoyl,2-(11Z)-octadecenoyl, 18:1(9Z)/18:1(11Z)) + (9Z)-octadecenoyl-coa -> CoA + Triacylglycerol (18:1(9Z)/18:1(11Z)/18:1(9Z)) | cytoplasm | - | KMI_100210-t26_1-p1 | -
Acyl-CoA: diacylglycerol acyltransferase (18:1(9Z)) | 1,2-Diacyl-sn-glycerol (1-octadecanoyl,2-(9Z)-octadecenoyl, 18:0/18:1(9Z)) + (9Z)-octadecenoyl-coa -> CoA + Triacylglycerol (18:0/18:1(9Z)/18:1(9Z)) | cytoplasm | - | KMI_100210-t26_1-p1 | -
Acyl-CoA: diacylglycerol acyltransferase (18:1(9Z)) | 1,2-Diacyl-sn-glycerol (1,2-di-(11Z)-octadecenoyl, 18:1(11Z)/18:1(11Z)) + (9Z)-octadecenoyl-coa -> CoA + Triacylglycerol (18:1(11Z)/18:1(11Z)/18:1(9Z)) | cytoplasm | - | KMI_100210-t26_1-p1 | -
Glycerol-3-phosphate: acyl-coa acyltransferase (18:1(9Z)) | Glycerol 3-phosphate + (9Z)-octadecenoyl-coa -> 1-octadec-9-enoyl-sn-glycerol 3-phosphate + CoA | cytoplasm | - | KMI_100230-t26_1-p1 | -
Acyl-CoA: diacylglycerol acyltransferase (16:0) | 1,2-Diacyl-sn-glycerol (1-hexadecanoyl,2-(11Z)-octadecenoyl, 16:0/18:1(11Z)) + Palmitoyl-CoA (n-C16:0CoA) -> CoA + Triacylglycerol (16:0/18:1(11Z)/16:0) | cytoplasm | - | KMI_100210-t26_1-p1 | -
Acyl-CoA: diacylglycerol acyltransferase (18:3(5Z,9Z,12Z)) | 1,2-Diacyl-sn-glycerol (1,2-di-(11Z)-octadecenoyl, 18:1(11Z)/18:1(11Z)) + Pinolenyl-coa -> CoA + Triacylglycerol (18:1(11Z)/18:1(11Z)/18:3(5Z,9Z,12Z)) | cytoplasm | - | KMI_100210-t26_1-p1 | -
Long-chain acyl-CoA synthetase (18:0) | ATP + CoA + Octadecanoate (n-C18:0) -> AMP + Octadecanoyl-coa + Diphosphate | cytoplasm | - | KMI_100810-t26_1-p1 or KMI_100830-t26_1-p1 | -
Acyl-CoA: diacylglycerol acyltransferase (18:0) | 1,2-Diacyl-sn-glycerol (1-hexadecanoyl,2-(11Z)-octadecenoyl, 16:0/18:1(11Z)) + Octadecanoyl-coa -> CoA + Triacylglycerol (16:0/18:1(11Z)/18:0) | cytoplasm | - | KMI_100210-t26_1-p1 | -
Acyl-CoA: diacylglycerol acyltransferase (18:0) | 1,2-Diacyl-sn-glycerol (1-hexadecanoyl,2-(9Z)-octadecenoyl, 16:0/18:1(9Z)) + Octadecanoyl-coa -> CoA + Triacylglycerol (16:0/18:1(9Z)/18:0) | cytoplasm | - | KMI_100210-t26_1-p1 | -
Glycerol-3-phosphate: acyl-coa acyltransferase (18:0) | Glycerol 3-phosphate + Octadecanoyl-coa -> 1-octadecanoyl-sn-glycerol 3-phosphate + CoA | cytoplasm | - | KMI_100230-t26_1-p1 | -
Acyl-CoA: diacylglycerol acyltransferase (18:0) | 1,2-Diacyl-sn-glycerol (1,2-di-(9Z)-octadecenoyl, 18:1(9Z)/18:1(9Z)) + Octadecanoyl-coa -> CoA + Triacylglycerol (18:1(9Z)/18:1(9Z)/18:0) | cytoplasm | - | KMI_100210-t26_1-p1 | -
Acyl-CoA: diacylglycerol acyltransferase (18:0) | 1,2-Diacyl-sn-glycerol (1,2-di-(11Z)-octadecenoyl, 18:1(11Z)/18:1(11Z)) + Octadecanoyl-coa -> CoA + Triacylglycerol (18:1(11Z)/18:1(11Z)/18:0) | cytoplasm | - | KMI_100210-t26_1-p1 | -
Acyl-CoA: diacylglycerol acyltransferase (18:0) | 1,2-Diacyl-sn-glycerol (1-(11Z)-octadecenoyl,2-(9Z)-octadecenoyl, 18:1(11Z)/18:1(9Z)) + Octadecanoyl-coa -> CoA + Triacylglycerol (18:1(11Z)/18:1(9Z)/18:0) | cytoplasm | - | KMI_100210-t26_1-p1 | -
Acyl-CoA: diacylglycerol acyltransferase (18:0) | 1,2-Diacyl-sn-glycerol (1-(9Z)-octadecenoyl,2-(11Z)-octadecenoyl, 18:1(9Z)/18:1(11Z)) + Octadecanoyl-coa -> CoA + Triacylglycerol (18:1(9Z)/18:1(11Z)/18:0) | cytoplasm | - | KMI_100210-t26_1-p1 | -
Acyl-CoA: diacylglycerol acyltransferase (18:0) | 1,2-Diacyl-sn-glycerol (1-octadecanoyl,2-(9Z)-octadecenoyl, 18:0/18:1(9Z)) + Octadecanoyl-coa -> CoA + Triacylglycerol (18:0/18:1(9Z)/18:0) | cytoplasm | - | KMI_100210-t26_1-p1 | -
Phosphatidate phosphatase (18:1(11Z)/18:1(9Z)) | H2O + 1-(11Z)-octadecenoyl,2-(9Z)-octadecenoyl-sn-glycerol 3-phosphate -> 1,2-Diacyl-sn-glycerol (1-(11Z)-octadecenoyl,2-(9Z)-octadecenoyl, 18:1(11Z)/18:1(9Z)) + Phosphate | cytoplasm | - | - | -
Acyl-CoA: diacylglycerol acyltransferase (18:4(5Z,9Z,12Z,15Z)) | 1,2-Diacyl-sn-glycerol (1-(11Z)-octadecenoyl,2-(9Z)-octadecenoyl, 18:1(11Z)/18:1(9Z)) + Coniferonyl-coa -> CoA + Triacylglycerol (18:1(11Z)/18:1(9Z)/18:4(5Z,9Z,12Z,15Z)) | cytoplasm | - | KMI_100210-t26_1-p1 | -
Acyl-CoA: diacylglycerol acyltransferase (18:3(5Z,9Z,12Z)) | 1,2-Diacyl-sn-glycerol (1-(11Z)-octadecenoyl,2-(9Z)-octadecenoyl, 18:1(11Z)/18:1(9Z)) + Pinolenyl-coa -> CoA + Triacylglycerol (18:1(11Z)/18:1(9Z)/18:3(5Z,9Z,12Z)) | cytoplasm | - | KMI_100210-t26_1-p1 | -
Acyl-CoA: diacylglycerol acyltransferase (16:0) | 1,2-Diacyl-sn-glycerol (1-(11Z)-octadecenoyl,2-(9Z)-octadecenoyl, 18:1(11Z)/18:1(9Z)) + Palmitoyl-CoA (n-C16:0CoA) -> CoA + Triacylglycerol (18:1(11Z)/18:1(9Z)/16:0) | cytoplasm | - | KMI_100210-t26_1-p1 | -
Phosphatidate phosphatase (18:1(9Z)/18:1(11Z)) | H2O + 1-(9Z)-octadecenoyl,2-(11Z)-octadecenoyl-sn-glycerol 3-phosphate -> 1,2-Diacyl-sn-glycerol (1-(9Z)-octadecenoyl,2-(11Z)-octadecenoyl, 18:1(9Z)/18:1(11Z)) + Phosphate | cytoplasm | - | - | -
Acyl-CoA: diacylglycerol acyltransferase (18:4(5Z,9Z,12Z,15Z)) | 1,2-Diacyl-sn-glycerol (1-(9Z)-octadecenoyl,2-(11Z)-octadecenoyl, 18:1(9Z)/18:1(11Z)) + Coniferonyl-coa -> CoA + Triacylglycerol (18:1(9Z)/18:1(11Z)/18:4(5Z,9Z,12Z,15Z)) | cytoplasm | - | KMI_100210-t26_1-p1 | -
Acyl-CoA: diacylglycerol acyltransferase (18:3(5Z,9Z,12Z)) | 1,2-Diacyl-sn-glycerol (1-(9Z)-octadecenoyl,2-(11Z)-octadecenoyl, 18:1(9Z)/18:1(11Z)) + Pinolenyl-coa -> CoA + Triacylglycerol (18:1(9Z)/18:1(11Z)/18:3(5Z,9Z,12Z)) | cytoplasm | - | KMI_100210-t26_1-p1 | -
Acyl-CoA: diacylglycerol acyltransferase (16:0) | 1,2-Diacyl-sn-glycerol (1-(9Z)-octadecenoyl,2-(11Z)-octadecenoyl, 18:1(9Z)/18:1(11Z)) + Palmitoyl-CoA (n-C16:0CoA) -> CoA + Triacylglycerol (18:1(9Z)/18:1(11Z)/16:0) | cytoplasm | - | KMI_100210-t26_1-p1 | -
Phosphatidate phosphatase (18:1(9Z)/18:1(9Z)) | H2O + 1,2-di-(9Z)-octadecenoyl-sn-glycerol 3-phosphate -> 1,2-Diacyl-sn-glycerol (1,2-di-(9Z)-octadecenoyl, 18:1(9Z)/18:1(9Z)) + Phosphate | cytoplasm | - | - | -
Acyl-CoA: diacylglycerol acyltransferase (18:3(5Z,9Z,12Z)) | 1,2-Diacyl-sn-glycerol (1,2-di-(9Z)-octadecenoyl, 18:1(9Z)/18:1(9Z)) + Pinolenyl-coa -> CoA + Triacylglycerol (18:1(9Z)/18:1(9Z)/18:3(5Z,9Z,12Z)) | cytoplasm | - | KMI_100210-t26_1-p1 | -
Acyl-CoA: diacylglycerol acyltransferase (16:0) | 1,2-Diacyl-sn-glycerol (1,2-di-(9Z)-octadecenoyl, 18:1(9Z)/18:1(9Z)) + Palmitoyl-CoA (n-C16:0CoA) -> CoA + Triacylglycerol (18:1(9Z)/18:1(9Z)/16:0) | cytoplasm | - | KMI_100210-t26_1-p1 | -
Acyl-CoA: diacylglycerol acyltransferase (18:4(5Z,9Z,12Z,15Z)) | 1,2-Diacyl-sn-glycerol (1,2-di-(9Z)-octadecenoyl, 18:1(9Z)/18:1(9Z)) + Coniferonyl-coa -> CoA + Triacylglycerol (18:1(9Z)/18:1(9Z)/18:4(5Z,9Z,12Z,15Z)) | cytoplasm | - | KMI_100210-t26_1-p1 | -
Phosphatidate phosphatase (18:0/18:1(9Z)) | H2O + 1-octadecanoyl,2-(9Z)-octadecenoyl-sn-glycerol 3-phosphate -> 1,2-Diacyl-sn-glycerol (1-octadecanoyl,2-(9Z)-octadecenoyl, 18:0/18:1(9Z)) + Phosphate | cytoplasm | - | - | -
Acyl-CoA: diacylglycerol acyltransferase (18:4(5Z,9Z,12Z,15Z)) | 1,2-Diacyl-sn-glycerol (1-octadecanoyl,2-(9Z)-octadecenoyl, 18:0/18:1(9Z)) + Coniferonyl-coa -> CoA + Triacylglycerol (18:0/18:1(9Z)/18:4(5Z,9Z,12Z,15Z)) | cytoplasm | - | KMI_100210-t26_1-p1 | -
Acyl-CoA: diacylglycerol acyltransferase (16:0) | 1,2-Diacyl-sn-glycerol (1-octadecanoyl,2-(9Z)-octadecenoyl, 18:0/18:1(9Z)) + Palmitoyl-CoA (n-C16:0CoA) -> CoA + Triacylglycerol (18:0/18:1(9Z)/16:0) | cytoplasm | - | KMI_100210-t26_1-p1 | -
Acyl-CoA: diacylglycerol acyltransferase (18:3(5Z,9Z,12Z)) | 1,2-Diacyl-sn-glycerol (1-octadecanoyl,2-(9Z)-octadecenoyl, 18:0/18:1(9Z)) + Pinolenyl-coa -> CoA + Triacylglycerol (18:0/18:1(9Z)/18:3(5Z,9Z,12Z)) | cytoplasm | - | KMI_100210-t26_1-p1 | -
Phosphatidate phosphatase (16:0/18:1(9Z)) | H2O + 1-hexadecanoyl,2-(9Z)-octadecenoyl-sn-glycerol 3-phosphate -> 1,2-Diacyl-sn-glycerol (1-hexadecanoyl,2-(9Z)-octadecenoyl, 16:0/18:1(9Z)) + Phosphate | cytoplasm | - | - | -
Acyl-CoA: diacylglycerol acyltransferase (18:3(5Z,9Z,12Z)) | 1,2-Diacyl-sn-glycerol (1-hexadecanoyl,2-(9Z)-octadecenoyl, 16:0/18:1(9Z)) + Pinolenyl-coa -> CoA + Triacylglycerol (16:0/18:1(9Z)/18:3(5Z,9Z,12Z)) | cytoplasm | - | KMI_100210-t26_1-p1 | -
Acyl-CoA: diacylglycerol acyltransferase (18:4(5Z,9Z,12Z,15Z)) | 1,2-Diacyl-sn-glycerol (1-hexadecanoyl,2-(9Z)-octadecenoyl, 16:0/18:1(9Z)) + Coniferonyl-coa -> CoA + Triacylglycerol (16:0/18:1(9Z)/18:4(5Z,9Z,12Z,15Z)) | cytoplasm | - | KMI_100210-t26_1-p1 | -
Acyl-CoA: diacylglycerol acyltransferase (16:0) | 1,2-Diacyl-sn-glycerol (1-hexadecanoyl,2-(9Z)-octadecenoyl, 16:0/18:1(9Z)) + Palmitoyl-CoA (n-C16:0CoA) -> CoA + Triacylglycerol (16:0/18:1(9Z)/16:0) | cytoplasm | - | KMI_100210-t26_1-p1 | -
Phosphatidate phosphatase (18:1(11Z)/16:0) | H2O [cytoplasm] + 1-(11Z)-octadecenoyl,2-hexadecanoyl-sn-glycerol 3-phosphate [cytoplasm] -> 1,2-Diacyl-sn-glycerol (1-(11Z)-octadecenoyl,2-hexadecanoyl, 18:1(11Z)/16:0) [chloroplast] + Phosphate [cytoplasm] | several | - | KMI_101370-t26_1-p1 | -

Genes: KMI_010780-t26_1-p1, KMI_100210-t26_1-p1, KMI_100810-t26_1-p1, KMI_100830-t26_1-p1, KMI_100230-t26_1-p1, KMI_101370-t26_1-p1

Subsystem: Glycerolipid metabolism